One subsystem of . (ModelSEED/MicrobiomeNotebooks), a genome-scale metabolic model of Ruminococcus bromii: 6 reactions and 4 genes.
The model file names no subsystems; reactions are grouped by the subsystem or pathway that their identifiers have in BiGG, VMH, KEGG or MetaCyc, so a group may be only a fragment of its pathway.

1. UDP-N-acetylmuramoyl-L-alanyl-D-glutamyl-L-lysine:alanyl-D-alanine, EC 6.3.2.10
   ATP + Ala-Ala + UDP-N-acetylmuramoyl-L-alanyl-gamma-D-glutamyl-L-lysine → ADP + Phosphate + H+ + UDPMurAc(oyl-L-Ala-D-gamma-Glu-L-Lys-D-Ala-D-Ala)  (cytosol)
   Genes: GDHELL_06235

2. UDPMurAc(oyl-L-Ala-D-gamma-Glu-L-Lys-D-Ala-D-Ala):undecaprenyl-phosphate phospho-N-acetylmuramoyl-pentapeptide-transferase, EC 2.7.8.13
   Undecaprenylphosphate + UDPMurAc(oyl-L-Ala-D-gamma-Glu-L-Lys-D-Ala-D-Ala) ⇌ UMP + MurAc(oyl-L-Ala-D-gamma-Glu-L-Lys-D-Ala-D-Ala)-diphospho- undecaprenol  (cytosol)
   Genes: GDHELL_04390

3. UDP-N-acetylmuramoyl-L-alanyl-gamma-D-glutamyl-meso-2,6-diaminopimeloyl-D-alanyl-D-alanine:undecaprenyl-phosphate phospho-N-acetylmuramoyl-pentapeptide-transferase, EC 2.7.8.13
   Undecaprenylphosphate + UDP-N-acetylmuramoyl-L-alanyl-D-glutamyl-6-carboxy-L-lysyl-D-alanyl- D-alanine ⇌ UMP + Undecaprenyl-diphospho-N-acetylmuramoyl-L-alanyl-D-glutamyl-meso-2-6-diaminopimeloyl-D-alanyl-D-alanine  (cytosol)
   Genes: GDHELL_04390

4. UDP-N-acetyl-D-glucosamine:undecaprenyl-diphospho-N-acetylmuramoyl-L-alanyl-gamma-D-glutamyl-meso-2,6-diaminopimeloyl-D-alanyl-D-alanine 4-beta-N-acetylglucosaminlytransferase, EC 2.4.1.227
   UDP-N-acetylglucosamine + Undecaprenyl-diphospho-N-acetylmuramoyl-L-alanyl-D-glutamyl-meso-2-6-diaminopimeloyl-D-alanyl-D-alanine ⇌ UDP + Undecaprenyl-diphospho-N-acetylmuramoyl--N-acetylglucosamine-L-ala-D-glu-meso-2-6-diaminopimeloyl-D-ala-D-ala  (cytosol)
   Genes: GDHELL_04380

5. UDP-N-acetyl-D-glucosamine:N-acetyl-alpha-D-muramyl(oyl-L-Ala-gamma-D-Glu-L-Lys-D-Ala-D-Ala)-diphosphoundecaprenol 4-beta-N-acetylglucosaminlytransferase, EC 2.4.1.227
   UDP-N-acetylglucosamine + MurAc(oyl-L-Ala-D-gamma-Glu-L-Lys-D-Ala-D-Ala)-diphospho- undecaprenol ⇌ UDP + Undecaprenyl-diphospho-N-acetylmuramoyl-(N-acetylglucosamine)-L-alanyl-gamma-D-glutamyl-L-lysyl-D-alanyl-D-alanine  (cytosol)
   Genes: GDHELL_04380

6. Undecaprenyl-diphosphate phosphohydrolase, EC 3.6.1.27
   H2O + Bactoprenyl diphosphate → Phosphate + 2 H+ + Undecaprenylphosphate  (cytosol)
   Genes: GDHELL_09920

Genes: GDHELL_04380, GDHELL_04390, GDHELL_06235, GDHELL_09920

Subsystem: Peptidoglycan biosynthesis